One subsystem of model (segrelab/GEM-hot1a3), a genome-scale metabolic model of an organism or community that the file does not name: 4 reactions and 6 genes.
The model file names no subsystems; reactions are grouped by the subsystem or pathway that their identifiers have in BiGG, VMH, KEGG or MetaCyc, so a group may be only a fragment of its pathway.

1. Potassium uptake, EC 1.A.1.-.-
   K+ [cytosol] => K+ [extracellular space]
   Genes: ACZ81_RS07920 and ACZ81_RS18125 and ACZ81_RS16120 and ACZ81_RS00615 and ACZ81_RS12130 and ACZ81_RS08715
   MetaNetX MNXR100950

2. O2 transport via diffusion
   O2 [extracellular space] => O2 [cytosol]
   MetaNetX MNXR102090

3. hydrogen transport via diffusion (extracellular to periplasm)
   H2 [cytosol] <=> H2 [extracellular space]
   MetaNetX MNXR100495

4. thiosulfate transport via diffusion (extracellular to periplasm)
   H2S2O3 [cytosol] <=> H2S2O3 [extracellular space]
   MetaNetX MNXR104966

Genes: ACZ81_RS07920, ACZ81_RS18125, ACZ81_RS16120, ACZ81_RS00615, ACZ81_RS12130, ACZ81_RS08715

Subsystem: Transport, Outer Membrane Porin